Fatty acid activation in Acidaminococcus intestini RyC MR95
Subsystem of EMBL GEMs Acidaminococcus intestini RyC MR95, a genome-scale metabolic model of Acidaminococcus intestini RyC MR95. It holds 4 reactions and 2 genes.
The model file names no subsystems; reactions are grouped by the subsystem or pathway that their identifiers have in BiGG, VMH, KEGG or MetaCyc, so a group may be only a fragment of its pathway.

- ATP + CoA + Hexadecanoate (n-C16:0) → AMP + Palmitoyl-CoA (n-C16:0CoA) + Diphosphate in the cytosol. Fatty acid  CoA ligase  hexadecanoate (EC 6.2.1.3), encoded by NQ562_RS00595 [WP_009015065_1] or NQ562_RS02115 [WP_009015541_1].
- ATP + CoA + Hexadecenoate (n-C16:1) → AMP + Hexadecenoyl-CoA (n-C16:1CoA) + Diphosphate in the cytosol. Fatty acid  CoA ligase  hexadecenoate, encoded by NQ562_RS00595 [WP_009015065_1] or NQ562_RS02115 [WP_009015541_1].
- ATP + CoA + Octadecanoate (n-C18:0) → AMP + Diphosphate + Stearoyl-CoA (n-C18:0CoA) in the cytosol. Fatty acid  CoA ligase  octadecanoate (EC 6.2.1.3), no gene assigned.
- ATP + CoA + Octadecenoate (n-C18:1) → AMP + Octadecenoyl-CoA (n-C18:1CoA) + Diphosphate in the cytosol. Fatty acid  CoA ligase  octadecenoate, encoded by NQ562_RS00595 [WP_009015065_1] or NQ562_RS02115 [WP_009015541_1].

Genes: NQ562_RS00595, NQ562_RS02115